# De Novo Triacylglycerol Biosynthesis TG(15:0/18:1(11Z)/18:1(11Z)) (SMP0064846, PW065856)

Organism: Mus musculus
Category: Metabolic

## Reactions and transport
1. NADH + Dihydroxyacetone phosphate + Hydrogen Ion => NAD + Glycerol 3-phosphate; catalysed by Glycerol-3-phosphate dehydrogenase [NAD(+)], cytoplasmic (Gpd1)
2. Pentadecanoyl-CoA + Glycerol 3-phosphate => Coenzyme A + LPA(15:0/0:0); catalysed by Glycerol-3-phosphate acyltransferase 1, mitochondrial (Gpam)
3. Transport: LPA(15:0/0:0) [Mitochondrial Outer Membrane] => LPA(15:0/0:0) [Endoplasmic Reticulum Membrane]
4. LPA(15:0/0:0) + cis-Vaccenoyl-CoA => Coenzyme A + PA(15:0/18:1(11Z)); catalysed by 1-acyl-sn-glycerol-3-phosphate acyltransferase beta (Agpat2)
5. Water + PA(15:0/18:1(11Z)) => DG(15:0/18:1(11Z)/0:0) + Phosphate; catalysed by Phosphatidate phosphatase LPIN1 (Lpin1)
6. DG(15:0/18:1(11Z)/0:0) + cis-Vaccenoyl-CoA => Coenzyme A + TG(15:0/18:1(11Z)/18:1(11Z)); catalysed by Diacylglycerol O-acyltransferase 1 (Dgat1)

## Linked pathways
Glycolysis via Dihydroxyacetone phosphate

## Proteins
Diacylglycerol O-acyltransferase 1 (Dgat1, Q9Z2A7); Glycerol-3-phosphate acyltransferase 1, mitochondrial (Gpam, Q61586); Phosphatidate phosphatase LPIN1 (Lpin1, Q91ZP3); 1-acyl-sn-glycerol-3-phosphate acyltransferase beta (Agpat2, Q8K3K7); Glycerol-3-phosphate dehydrogenase [NAD(+)], cytoplasmic (Gpd1, P13707)

## Metabolites
Coenzyme A; DG(15:0/18:1(11Z)/0:0); Dihydroxyacetone phosphate; Glycerol 3-phosphate; Hydrogen Ion; LPA(15:0/0:0); NAD; NADH; PA(15:0/18:1(11Z)); Pentadecanoyl-CoA; Phosphate; TG(15:0/18:1(11Z)/18:1(11Z)); Water; cis-Vaccenoyl-CoA

## Description
A triglyceride (TG, triacylglycerol, TAG, or triacylglyceride) is an ester derived from glycerol and three fatty acids. Triglycerides are the main constituents of body fat in humans and other animals, as well as vegetable fat. They are also present in the blood to enable the bidirectional transference of adipose fat and blood glucose from the liver, and are a major component of human skin oils (Wikipedia). De novo biosynthesis of triglycerides is also known as the phosphatidic acid pathway, and it is mainly associated with the liver and adipose tissue. All membrane-localized enzymes are coloured dark green in the image. First, dihydroxyacetone phosphate (or glycerone phosphate) from glycolysis is used by the cytosolic enzyme glycerol-3-phosphate dehydrogenase [NAD(+)] to synthesize sn-glycerol 3-phosphate. Second, the mitochondrial outer membrane enzyme glycerol-3-phosphate acyltransferase esterifies an acyl-group to the sn-1 position of sn-glycerol 3-phosphate to form 1-acyl-sn-glycerol 3-phosphate (lysophosphatidic acid or LPA). The next three steps are localized to the endoplasmic reticulum membrane. The enzyme 1-acyl-sn-glycerol-3-phosphate acyltransferase converts LPA into phosphatidic acid (1,2-diacyl-sn-glycerol 3-phosphate) by esterifying an acyl-group to the sn-2 position of the glycerol backbone. Next, magnesium-dependent phosphatidate phosphatase catalyzes the conversion of phosphatidic acid into diacylglycerol. Last, the enzyme diacylglycerol O-acyltransferase synthesizes triacylglycerol from diacylglycerol and a fatty acyl-CoA.